One subsystem of Gut microbiome atlas model msp_1052, a genome-scale metabolic model of Bacteroidales bacterium 52 46 (metagenomic species pangenome msp_1052): 4 reactions.
The model file names no subsystems; reactions are grouped by the subsystem or pathway that their identifiers have in BiGG, VMH, KEGG or MetaCyc, so a group may be only a fragment of its pathway.

- L-Glutamate ⇌ D-Glutamate in the cytosol. L-Glutamate racemase (EC 5.1.1.3), no gene assigned.
- ATP + D-Glutamate + UDP-N-acetylmuramoyl-L-alanine → ADP + Phosphate + H+ + UDP-N-acetylmuramoyl-L-alanyl-D-glutamate in the cytosol. UDP-N-acetylmuramoyl-L-alanine:D-glutamate ligase(ADP-forming) (EC 6.3.2.9), no gene assigned.
- H2O + D-Glutamine → NH3 + D-Glutamate in the cytosol. D-Glutamine amidohydrolase (EC 3.5.1.2, 3.5.1.35, 3.5.1.38), no gene assigned.
- ATP + L-Alanine + UDP-MurNAc → ADP + Phosphate + H+ + UDP-N-acetylmuramoyl-L-alanine in the cytosol. UDP-N-acetylmuramate:L-alanine ligase (ADP-forming) (EC 6.3.2.8), no gene assigned.

Subsystem: D-Glutamine and D-glutamate metabolism